Cardiolipin Biosynthesis CL(8:0/15:0/a-17:0/i-21:0) (SMP0231839)

Organism: Homo sapiens
Category: Metabolite Pathway / Metabolic

Description
Cardiolipin (CL) is an important component of the inner mitochondrial membrane where it constitutes about 20% of the total lipid composition. It is essential for the optimal function of numerous enzymes that are involved in mitochondrial energy metabolism (Wikipedia). Cardiolipin biosynthesis occurs mainly in the mitochondria, but there also exists an alternative synthesis route for CDP-diacylglycerol that takes place in the endoplasmic reticulum. This second route may supplement this pathway. All membrane-localized enzymes are coloured dark green in the image. First, dihydroxyacetone phosphate (or glycerone phosphate) from glycolysis is used by the cytosolic enzyme glycerol-3-phosphate dehydrogenase [NAD(+)] to synthesize sn-glycerol 3-phosphate. Second, the mitochondrial outer membrane enzyme glycerol-3-phosphate acyltransferase esterifies an acyl-group to the sn-1 position of sn-glycerol 3-phosphate to form 1-acyl-sn-glycerol 3-phosphate (lysophosphatidic acid or LPA). Third, the enzyme 1-acyl-sn-glycerol-3-phosphate acyltransferase converts LPA into phosphatidic acid (PA or 1,2-diacyl-sn-glycerol 3-phosphate) by esterifying an acyl-group to the sn-2 position of the glycerol backbone. PA is then transferred to the inner mitochondrial membrane to continue cardiolipin synthesis. Fourth, magnesium-dependent phosphatidate cytidylyltransferase catalyzes the conversion of PA into CDP-diacylglycerol. Fifth, CDP-diacylglycerol--glycerol-3-phosphate 3-phosphatidyltransferase synthesizes phosphatidylglycerophosphate (PGP). Sixth, phosphatidylglycerophosphatase and protein-tyrosine phosphatase dephosphorylates PGP to form phosphatidylglycerol (PG). Last, cardiolipin synthase catalyzes the synthesis of cardiolipin by transferring a phosphatidyl group from a second CDP-diacylglycerol to PG. It requires a divalent metal cation cofactor.

References
PMID 16678169, PMID 21173190, PMID 22409430, PMID 18238778, PMID 24549054, PMID 7772607, PMID 14702039, PMID 17974005